One subsystem of L_lactis_3A (DriesClose/Validation-PaRMMoSaHN), a genome-scale metabolic model of an organism or community that the file does not name: 4 reactions and 3 genes.

1. Succinate:CoA ligase (ADP-forming), EC 6.2.1.5
   ATP + CoA + Succinate ⇌ Phosphate + ADP + Succinyl-CoA  (cytosol)

2. Succinyl-CoA:acetyl-CoA C-acyltransferase, EC 2.3.1.9, 2.3.1.16
   CoA + 3-Oxoadipyl-CoA → Acetyl-CoA + Succinyl-CoA  (cytosol)
   Genes: EABAIN_08110 or EABAIN_09725

3. Itaconate:CoA ligase (ADP-forming), EC 6.2.1.5
   H+ + ATP + CoA + Itaconate ⇌ Phosphate + ADP + Itaconyl-CoA  (cytosol)

4. 3-Hydroxy-2-methylpropanoate:NAD+ oxidoreductase, EC 1.1.1.31
   NAD + (2R)-3-hydroxy-2-methylpropanoate ⇌ H+ + NADH + (2S)-2-methyl-3-oxopropanoate  (cytosol)
   Genes: EABAIN_12165

Subsystem: adipate degradation